Tyrosine metabolism in Staphylococcus aureus subsp aureus 3989
Subsystem of AGORA2 Staphylococcus aureus subsp aureus 3989, a genome-scale metabolic model of Staphylococcus aureus subsp aureus 3989, version 2.01. It holds 3 reactions and 4 genes.

1. prephenate dehydrogenase, EC 1.3.1.12
   NAD+ + Prephenate -> 3-(4-hydroxyphenyl)pyruvate + CO2 + NADH  (cytosol)
   Genes: 1221453.3.2442_15.peg

2. Tyrosine Transaminase, EC 2.6.1.1, 2.6.1.5, 2.6.1.57, 2.6.1.9
   2-Oxoglutarate + L-tyrosine <-> 3-(4-hydroxyphenyl)pyruvate + L-glutamate  (cytosol)
   Genes: 1221453.3.382_21.peg or 1221453.3.518_17.peg

3. PrephenateNADP+ oxidoreductase(decarboxylating), EC 1.3.1.13
   NADP+ + Prephenate -> 3-(4-hydroxyphenyl)pyruvate + CO2 + NADPH  (cytosol)
   Genes: B706_RS0113375